A KEGG organism pathway
Organism: Streptomyces subrutilus (Prokaryotes > Bacteria > Actinomycetota > Streptomyces) (part 1 of 3)
The steps and any description are KEGG's general ones. This genome's genes are matched to them by orthology.

Reaction sequence 1:
1) Pyruvate <=> (S)-2-Acetolactate. (S)-2-Acetolactate + CO2 <=> 2 Pyruvate (R00226, EC 2.2.1.6). Catalysed by acetolactate synthase I/II/III large subunit: CP968_10185, CP968_21425; acetolactate synthase I/III small subunit: ilvN (CP968_10180).
2) (S)-2-Acetolactate <=> 3-Hydroxy-3-methyl-2-oxobutanoic acid (R05071, EC 1.1.1.86). Catalysed by ketol-acid reductoisomerase: ilvC (CP968_10175).
3) 3-Hydroxy-3-methyl-2-oxobutanoic acid <=> (R)-2,3-Dihydroxy-3-methylbutanoate. (R)-2,3-Dihydroxy-3-methylbutanoate + NADP+ <=> 3-Hydroxy-3-methyl-2-oxobutanoic acid + NADPH + H+ (R04440, EC 1.1.1.86). Catalysed by ketol-acid reductoisomerase: ilvC.
  Alternative to steps 2-3: (S)-2-Acetolactate => (R)-2,3-Dihydroxy-3-methylbutanoate. (R)-2,3-Dihydroxy-3-methylbutanoate + NADP+ <=> (S)-2-Acetolactate + NADPH + H+ (R04439, EC 1.1.1.86). Catalysed by ketol-acid reductoisomerase: ilvC.
4) (R)-2,3-Dihydroxy-3-methylbutanoate <=> 3-Methyl-2-oxobutanoic acid. (R)-2,3-Dihydroxy-3-methylbutanoate <=> 3-Methyl-2-oxobutanoic acid + H2O (R04441, EC 4.2.1.9). Catalysed by dihydroxy-acid dehydratase: CP968_14965.
5) 3-Methyl-2-oxobutanoic acid <=> L-Valine. L-Valine + 2-Oxoglutarate <=> 3-Methyl-2-oxobutanoic acid + L-Glutamate (R01214, EC 2.6.1.42). Catalysed by branched-chain amino acid aminotransferase: CP968_10120, CP968_26845.
6) New starting compound: 2-Oxobutanoate <=> (S)-2-Aceto-2-hydroxybutanoate. Pyruvate + 2-Oxobutanoate <=> (S)-2-Aceto-2-hydroxybutanoate + CO2 (R08648, EC 2.2.1.6). Catalysed by acetolactate synthase I/II/III large subunit: CP968_10185, CP968_21425; acetolactate synthase I/III small subunit: ilvN.
7) (S)-2-Aceto-2-hydroxybutanoate <=> (R)-3-Hydroxy-3-methyl-2-oxopentanoate (R05069, EC 1.1.1.86). Catalysed by ketol-acid reductoisomerase: ilvC.
8) (R)-3-Hydroxy-3-methyl-2-oxopentanoate <=> (R)-2,3-Dihydroxy-3-methylpentanoate. (R)-2,3-Dihydroxy-3-methylpentanoate + NADP+ <=> (R)-3-Hydroxy-3-methyl-2-oxopentanoate + NADPH + H+ (R05068, EC 1.1.1.86). Catalysed by ketol-acid reductoisomerase: ilvC.
9) (R)-2,3-Dihydroxy-3-methylpentanoate <=> (S)-3-Methyl-2-oxopentanoic acid. (R)-2,3-Dihydroxy-3-methylpentanoate <=> (S)-3-Methyl-2-oxopentanoic acid + H2O (R05070, EC 4.2.1.9). Catalysed by dihydroxy-acid dehydratase: CP968_14965.
10) (S)-3-Methyl-2-oxopentanoic acid <=> L-Isoleucine. L-Isoleucine + 2-Oxoglutarate <=> (S)-3-Methyl-2-oxopentanoic acid + L-Glutamate (R02199, EC 2.6.1.42). Catalysed by branched-chain amino acid aminotransferase: CP968_10120, CP968_26845.

Reaction sequence 2:
1) 5-Phospho-alpha-D-ribose 1-diphosphate <=> 1-(5-Phospho-D-ribosyl)-ATP. 1-(5-Phospho-D-ribosyl)-ATP + Diphosphate <=> ATP + 5-Phospho-alpha-D-ribose 1-diphosphate (R01071, EC 2.4.2.17). Catalysed by ATP phosphoribosyltransferase: CP968_27415.
2) 1-(5-Phospho-D-ribosyl)-ATP <=> Phosphoribosyl-AMP. 1-(5-Phospho-D-ribosyl)-ATP + H2O <=> Phosphoribosyl-AMP + Diphosphate (R04035, EC 3.6.1.31). Catalysed by phosphoribosyl-ATP pyrophosphohydrolase: CP968_27410.
3) Phosphoribosyl-AMP <=> 5-(5-Phospho-D-ribosylaminoformimino)-1-(5-phosphoribosyl)-imidazole-4-carboxamide. Phosphoribosyl-AMP + H2O <=> 5-(5-Phospho-D-ribosylaminoformimino)-1-(5-phosphoribosyl)-imidazole-4-carboxamide (R04037, EC 3.5.4.19). Catalysed by phosphoribosyl-AMP cyclohydrolase: hisI (CP968_24470).
4) 5-(5-Phospho-D-ribosylaminoformimino)-1-(5-phosphoribosyl)-imidazole-4-carboxamide <=> N-(5'-Phospho-D-1'-ribulosylformimino)-5-amino-1-(5''-phospho-D-ribosyl)-4-imidazolecarboxamide (R04640, EC 5.3.1.16). Catalysed by phosphoribosyl isomerase A: priA (CP968_24450).
5) N-(5'-Phospho-D-1'-ribulosylformimino)-5-amino-1-(5''-phospho-D-ribosyl)-4-imidazolecarboxamide <=> D-erythro-1-(Imidazol-4-yl)glycerol 3-phosphate. N-(5'-Phospho-D-1'-ribulosylformimino)-5-amino-1-(5''-phospho-D-ribosyl)-4-imidazolecarboxamide + L-Glutamine <=> D-erythro-1-(Imidazol-4-yl)glycerol 3-phosphate + 1-(5'-Phosphoribosyl)-5-amino-4-imidazolecarboxamide + L-Glutamate (R04558, EC 4.3.2.10). Catalysed by imidazole glycerol-phosphate synthase subunit HisF: hisF (CP968_24460); imidazole glycerol-phosphate synthase subunit HisH: hisH (CP968_24445).
6) D-erythro-1-(Imidazol-4-yl)glycerol 3-phosphate <=> 3-(Imidazol-4-yl)-2-oxopropyl phosphate. D-erythro-1-(Imidazol-4-yl)glycerol 3-phosphate <=> 3-(Imidazol-4-yl)-2-oxopropyl phosphate + H2O (R03457, EC 4.2.1.19). Catalysed by imidazoleglycerol-phosphate dehydratase: hisB (CP968_24440).
7) 3-(Imidazol-4-yl)-2-oxopropyl phosphate <=> L-Histidinol phosphate. L-Histidinol phosphate + 2-Oxoglutarate <=> 3-(Imidazol-4-yl)-2-oxopropyl phosphate + L-Glutamate (R03243, EC 2.6.1.9). Catalysed by histidinol-phosphate aminotransferase: hisC (CP968_17250), CP968_24435, CP968_25300.
8) L-Histidinol phosphate <=> L-Histidinol. L-Histidinol phosphate + H2O <=> L-Histidinol + Orthophosphate (R03013, EC 3.1.3.15). Catalysed by histidinol-phosphatase (PHP family): CP968_05140; histidinol-phosphatase: hisN (CP968_11775).
9) L-Histidinol <=> L-Histidinal. L-Histidinol + NAD+ <=> L-Histidinal + NADH + H+ (R03012, EC 1.1.1.23). Catalysed by histidinol dehydrogenase: hisD (CP968_24430).
10) L-Histidinal <=> L-Histidine. L-Histidinal + H2O + NAD+ <=> L-Histidine + NADH + H+ (R01163, EC 1.1.1.23). Catalysed by histidinol dehydrogenase: hisD.

Reaction sequence 3:
1) L-Glutamate <=> L-Glutamyl-tRNA(Glu). tRNA(Glu) + L-Glutamate + ATP <=> L-Glutamyl-tRNA(Glu) + Diphosphate + AMP (R05578, EC 6.1.1.17). Catalysed by glutamyl-tRNA synthetase: CP968_10015, CP968_11195.
2) L-Glutamyl-tRNA(Glu) <=> (S)-4-Amino-5-oxopentanoate. L-Glutamyl-tRNA(Glu) + NADPH + H+ <=> (S)-4-Amino-5-oxopentanoate + tRNA(Glu) + NADP+ (R04109, EC 1.2.1.70). Catalysed by glutamyl-tRNA reductase: CP968_11145, CP968_14840.
3) (S)-4-Amino-5-oxopentanoate <=> 5-Aminolevulinate. 5-Aminolevulinate <=> (S)-4-Amino-5-oxopentanoate (R02272, EC 5.4.3.8). Catalysed by glutamate-1-semialdehyde 2,1-aminomutase: hemL (CP968_11135), hemL (CP968_14715).
4) 5-Aminolevulinate <=> Porphobilinogen. 2 5-Aminolevulinate <=> Porphobilinogen + 2 H2O (R00036, EC 4.2.1.24). Catalysed by porphobilinogen synthase: hemB (CP968_11150), hemB (CP968_14810).
5) Porphobilinogen <=> Hydroxymethylbilane. 4 Porphobilinogen + H2O <=> Hydroxymethylbilane + 4 Ammonia (R00084, EC 2.5.1.61). Catalysed by hydroxymethylbilane synthase: CP968_01055, CP968_14835.
6) Hydroxymethylbilane <=> Uroporphyrinogen III. Hydroxymethylbilane <=> Uroporphyrinogen III + H2O (R03165, EC 4.2.1.75). Catalysed by uroporphyrinogen-III synthase: CP968_20600; uroporphyrinogen III methyltransferase / synthase: CP968_14830.
7) Uroporphyrinogen III <=> Coproporphyrinogen III. Uroporphyrinogen III <=> Coproporphyrinogen III + 4 CO2 (R03197, EC 4.1.1.37). Catalysed by uroporphyrinogen decarboxylase: hemE (CP968_08235).
8) Coproporphyrinogen III <=> Protoporphyrinogen IX. Coproporphyrinogen III + 2 S-Adenosyl-L-methionine <=> Protoporphyrinogen IX + 2 CO2 + 2 L-Methionine + 2 5'-Deoxyadenosine (R06895, EC 1.3.98.3). Catalysed by oxygen-independent coproporphyrinogen III oxidase: CP968_04715.
9) Protoporphyrinogen IX <=> Protoporphyrin. Protoporphyrinogen IX + 3 Oxygen <=> Protoporphyrin + 3 Hydrogen peroxide (R03222, EC 1.3.3.4). Catalysed by protoporphyrinogen/coproporphyrinogen III oxidase: hemG (CP968_08220).
10) Protoporphyrin <=> Heme. Protoporphyrin + Fe2+ <=> Heme + 2 H+ (R00310, EC 4.98.1.1). Catalysed by protoporphyrin/coproporphyrin ferrochelatase: CP968_08745.

Reaction sequence 4:
1) GTP <=> 2,5-Diamino-6-(5-phospho-D-ribosylamino)pyrimidin-4(3H)-one. GTP + 4 H2O <=> Formate + 2,5-Diamino-6-(5-phospho-D-ribosylamino)pyrimidin-4(3H)-one + 2 Orthophosphate (R00425, EC 3.5.4.25). Catalysed by 3,4-dihydroxy 2-butanone 4-phosphate synthase / GTP cyclohydrolase II: CP968_27400.
2) 2,5-Diamino-6-(5-phospho-D-ribosylamino)pyrimidin-4(3H)-one <=> 5-Amino-6-(5'-phosphoribosylamino)uracil. 2,5-Diamino-6-(5-phospho-D-ribosylamino)pyrimidin-4(3H)-one + H2O <=> 5-Amino-6-(5'-phosphoribosylamino)uracil + Ammonia (R03459, EC 3.5.4.26). Catalysed by diaminohydroxyphosphoribosylaminopyrimidine deaminase / 5-amino-6-(5-phosphoribosylamino)uracil reductase: ribD (CP968_27385).
3) 5-Amino-6-(5'-phosphoribosylamino)uracil <=> 5-Amino-6-(5'-phospho-D-ribitylamino)uracil. 5-Amino-6-(5'-phospho-D-ribitylamino)uracil + NADP+ <=> 5-Amino-6-(5'-phosphoribosylamino)uracil + NADPH + H+ (R03458, EC 1.1.1.193). Catalysed by diaminohydroxyphosphoribosylaminopyrimidine deaminase / 5-amino-6-(5-phosphoribosylamino)uracil reductase: ribD.
4) 5-Amino-6-(5'-phospho-D-ribitylamino)uracil <=> 5-Amino-6-(1-D-ribitylamino)uracil. 5-Amino-6-(5'-phospho-D-ribitylamino)uracil + H2O <=> 5-Amino-6-(1-D-ribitylamino)uracil + Orthophosphate (R07280, EC 3.1.3.104). Catalysed by FMN hydrolase / 5-amino-6-(5-phospho-D-ribitylamino)uracil phosphatase: CP968_06495.
5) New starting compound: D-Ribulose 5-phosphate <=> L-3,4-Dihydroxybutan-2-one 4-phosphate. D-Ribulose 5-phosphate <=> L-3,4-Dihydroxybutan-2-one 4-phosphate + Formate (R07281, EC 4.1.99.12). Catalysed by 3,4-dihydroxy 2-butanone 4-phosphate synthase / GTP cyclohydrolase II: CP968_27400.
6) 5-Amino-6-(1-D-ribitylamino)uracil + L-3,4-Dihydroxybutan-2-one 4-phosphate <=> 6,7-Dimethyl-8-(D-ribityl)lumazine. 5-Amino-6-(1-D-ribitylamino)uracil + L-3,4-Dihydroxybutan-2-one 4-phosphate <=> 6,7-Dimethyl-8-(D-ribityl)lumazine + 2 H2O + Orthophosphate (R04457, EC 2.5.1.78). Catalysed by 6,7-dimethyl-8-ribityllumazine synthase: CP968_27405.
7) 6,7-Dimethyl-8-(D-ribityl)lumazine <=> Riboflavin. 2 6,7-Dimethyl-8-(D-ribityl)lumazine <=> Riboflavin + 5-Amino-6-(1-D-ribitylamino)uracil (R00066, EC 2.5.1.9). Catalysed by riboflavin synthase: CP968_27390.
8) Riboflavin <=> FMN. ATP + Riboflavin <=> ADP + FMN (R00549, EC 2.7.1.26). Catalysed by riboflavin kinase / FMN adenylyltransferase: CP968_09390.
9) FMN <=> FAD. ATP + FMN <=> Diphosphate + FAD (R00161, EC 2.7.7.2). Catalysed by riboflavin kinase / FMN adenylyltransferase: CP968_09390.

Reaction sequence 5:
1) D-Glyceraldehyde 3-phosphate + Pyruvate <=> 1-Deoxy-D-xylulose 5-phosphate. Pyruvate + D-Glyceraldehyde 3-phosphate <=> 1-Deoxy-D-xylulose 5-phosphate + CO2 (R05636, EC 2.2.1.7). Catalysed by 1-deoxy-D-xylulose-5-phosphate synthase: dxs (CP968_08310).
2) 1-Deoxy-D-xylulose 5-phosphate <=> 2-C-Methyl-D-erythritol 4-phosphate. 2-C-Methyl-D-erythritol 4-phosphate + NADP+ <=> 1-Deoxy-D-xylulose 5-phosphate + NADPH + H+ (R05688, EC 1.1.1.267). Catalysed by 1-deoxy-D-xylulose-5-phosphate reductoisomerase: CP968_09475.
3) 2-C-Methyl-D-erythritol 4-phosphate <=> 4-(Cytidine 5'-diphospho)-2-C-methyl-D-erythritol. 2-C-Methyl-D-erythritol 4-phosphate + CTP <=> 4-(Cytidine 5'-diphospho)-2-C-methyl-D-erythritol + Diphosphate (R05633, EC 2.7.7.60). Catalysed by 2-C-methyl-D-erythritol 4-phosphate cytidylyltransferase: CP968_18495.
4) 4-(Cytidine 5'-diphospho)-2-C-methyl-D-erythritol <=> 2-Phospho-4-(cytidine 5'-diphospho)-2-C-methyl-D-erythritol. 4-(Cytidine 5'-diphospho)-2-C-methyl-D-erythritol + ATP <=> 2-Phospho-4-(cytidine 5'-diphospho)-2-C-methyl-D-erythritol + ADP (R05634, EC 2.7.1.148). Catalysed by 4-diphosphocytidyl-2-C-methyl-D-erythritol kinase: CP968_19865.
5) 2-Phospho-4-(cytidine 5'-diphospho)-2-C-methyl-D-erythritol <=> 2-C-Methyl-D-erythritol 2,4-cyclodiphosphate. 2-Phospho-4-(cytidine 5'-diphospho)-2-C-methyl-D-erythritol <=> 2-C-Methyl-D-erythritol 2,4-cyclodiphosphate + CMP (R05637, EC 4.6.1.12). Catalysed by 2-C-methyl-D-erythritol 2,4-cyclodiphosphate synthase: CP968_18500.
6) 2-C-Methyl-D-erythritol 2,4-cyclodiphosphate <=> 1-Hydroxy-2-methyl-2-butenyl 4-diphosphate. 2-C-Methyl-D-erythritol 2,4-cyclodiphosphate + 2 Reduced ferredoxin <=> 1-Hydroxy-2-methyl-2-butenyl 4-diphosphate + H2O + 2 Oxidized ferredoxin (R08689, EC 1.17.7.1). Catalysed by (E)-4-hydroxy-3-methylbut-2-enyl-diphosphate synthase: CP968_09465. Alternatively: 1-Hydroxy-2-methyl-2-butenyl 4-diphosphate + H2O + Oxidized flavodoxin <=> 2-C-Methyl-D-erythritol 2,4-cyclodiphosphate + Reduced flavodoxin (R10859, EC 1.17.7.3). Catalysed by (E)-4-hydroxy-3-methylbut-2-enyl-diphosphate synthase: CP968_09465.
7) 1-Hydroxy-2-methyl-2-butenyl 4-diphosphate <=> Isopentenyl diphosphate. 1-Hydroxy-2-methyl-2-butenyl 4-diphosphate + 2 Reduced ferredoxin + 2 H+ <=> Isopentenyl diphosphate + 2 Oxidized ferredoxin + H2O (R05884, EC 1.17.7.4). Catalysed by 4-hydroxy-3-methylbut-2-en-1-yl diphosphate reductase: CP968_12400.
8) Isopentenyl diphosphate <=> Dimethylallyl diphosphate (R01123, EC 5.3.3.2). Catalysed by isopentenyl-diphosphate Delta-isomerase: CP968_06405.

Reaction sequence 6:
1) L-Glutamyl-tRNA(Glu) <=> (S)-4-Amino-5-oxopentanoate. Reaction R04109 (CP968_11145, CP968_14840), as in step 2 of reaction sequence 3.
2) (S)-4-Amino-5-oxopentanoate <=> 5-Aminolevulinate. Reaction R02272 (hemL), as in step 3 of reaction sequence 3.
3) 5-Aminolevulinate <=> Porphobilinogen. Reaction R00036 (hemB), as in step 4 of reaction sequence 3.
4) Porphobilinogen <=> Hydroxymethylbilane. Reaction R00084 (CP968_01055, CP968_14835), as in step 5 of reaction sequence 3.
5) Hydroxymethylbilane <=> Uroporphyrinogen III. Reaction R03165 (CP968_20600, CP968_14830), as in step 6 of reaction sequence 3.
6) Uroporphyrinogen III <=> Precorrin 2. 2 S-Adenosyl-L-methionine + Uroporphyrinogen III <=> 2 S-Adenosyl-L-homocysteine + Precorrin 2 (R03194, EC 2.1.1.107). Catalysed by uroporphyrin-III C-methyltransferase / precorrin-2 dehydrogenase / sirohydrochlorin ferrochelatase: cobA (CP968_26785); uroporphyrinogen III methyltransferase / synthase: CP968_14830.
7) Precorrin 2 <=> Sirohydrochlorin. Precorrin 2 + NAD+ <=> Sirohydrochlorin + NADH + H+ (R03947, EC 1.3.1.76). Catalysed by uroporphyrin-III C-methyltransferase / precorrin-2 dehydrogenase / sirohydrochlorin ferrochelatase: cobA.
8) Sirohydrochlorin <=> Siroheme. Siroheme + 2 H+ <=> Fe2+ + Sirohydrochlorin (R02864, EC 4.99.1.4). Catalysed by uroporphyrin-III C-methyltransferase / precorrin-2 dehydrogenase / sirohydrochlorin ferrochelatase: cobA.

Reaction sequence 7:
1) Chorismate <=> Anthranilate. Chorismate + Ammonia <=> Anthranilate + Pyruvate + H2O (R00985, EC 4.1.3.27). Catalysed by anthranilate synthase component I: CP968_16765, CP968_24475; anthranilate synthase component II: CP968_16760. Alternatively: Chorismate + L-Glutamine <=> Anthranilate + Pyruvate + L-Glutamate (R00986, EC 4.1.3.27). Catalysed by anthranilate synthase component I: CP968_16765, CP968_24475; anthranilate synthase component II: CP968_16760.
2) Anthranilate <=> N-(5-Phospho-D-ribosyl)anthranilate. N-(5-Phospho-D-ribosyl)anthranilate + Diphosphate <=> Anthranilate + 5-Phospho-alpha-D-ribose 1-diphosphate (R01073, EC 2.4.2.18). Catalysed by anthranilate phosphoribosyltransferase: CP968_00530, trpD (CP968_16750), trpD (CP968_23960).
3) N-(5-Phospho-D-ribosyl)anthranilate <=> 1-(2-Carboxyphenylamino)-1-deoxy-D-ribulose 5-phosphate (R03509, EC 5.3.1.24). Catalysed by phosphoribosylanthranilate isomerase: CP968_00510, CP968_18720; phosphoribosyl isomerase A: priA.
4) 1-(2-Carboxyphenylamino)-1-deoxy-D-ribulose 5-phosphate <=> Indoleglycerol phosphate. 1-(2-Carboxyphenylamino)-1-deoxy-D-ribulose 5-phosphate <=> Indoleglycerol phosphate + CO2 + H2O (R03508, EC 4.1.1.48). Catalysed by indole-3-glycerol phosphate synthase: CP968_00505, trpC (CP968_15785), trpC (CP968_16745), trpC (CP968_24495).
5) Indoleglycerol phosphate <=> L-Tryptophan. L-Serine + Indoleglycerol phosphate <=> L-Tryptophan + D-Glyceraldehyde 3-phosphate + H2O (R02722, EC 4.2.1.20). Catalysed by tryptophan synthase alpha chain: trpA (CP968_00525), CP968_24510; tryptophan synthase beta chain: trpB (CP968_24505).

Reaction sequence 8:
1) L-Aspartate <=> 4-Phospho-L-aspartate. ATP + L-Aspartate <=> ADP + 4-Phospho-L-aspartate (R00480, EC 2.7.2.4). Catalysed by aspartate kinase: CP968_15640.
2) 4-Phospho-L-aspartate <=> L-Aspartate 4-semialdehyde. L-Aspartate 4-semialdehyde + Orthophosphate + NADP+ <=> 4-Phospho-L-aspartate + NADPH + H+ (R02291, EC 1.2.1.11). Catalysed by aspartate-semialdehyde dehydrogenase: CP968_15635, CP968_21865.
3) L-Aspartate 4-semialdehyde <=> L-Homoserine. L-Homoserine + NAD+ <=> L-Aspartate 4-semialdehyde + NADH + H+ (R01773, EC 1.1.1.3). Catalysed by homoserine dehydrogenase: CP968_11030. Alternatively: L-Homoserine + NADP+ <=> L-Aspartate 4-semialdehyde + NADPH + H+ (R01775, EC 1.1.1.3). Catalysed by homoserine dehydrogenase: CP968_11030.
4) L-Homoserine <=> O-Phospho-L-homoserine. ATP + L-Homoserine <=> ADP + O-Phospho-L-homoserine (R01771, EC 2.7.1.39). Catalysed by homoserine kinase: CP968_11020.
5) O-Phospho-L-homoserine <=> L-Threonine. O-Phospho-L-homoserine + H2O <=> L-Threonine + Orthophosphate (R01466, EC 4.2.3.1). Catalysed by threonine synthase: CP968_11025, CP968_12340, CP968_18700.

Reaction sequence 9 (genes listed for only part of it):
1) Geranylgeranyl diphosphate <=> Prephytoene diphosphate. 2 Geranylgeranyl diphosphate <=> Diphosphate + Prephytoene diphosphate (R02065, EC 2.5.1.32). Catalysed by 15-cis-phytoene synthase: CP968_03495, hpnD (CP968_06355).
2) Prephytoene diphosphate <=> 15-cis-Phytoene. Prephytoene diphosphate <=> Diphosphate + 15-cis-Phytoene (R04218, EC 2.5.1.32). Catalysed by 15-cis-phytoene synthase: CP968_03495, hpnD.
3) 15-cis-Phytoene <=> 15,9'-dicis-Phytofluene. Reaction R09653. No gene is listed for this step.
4) 15,9'-dicis-Phytofluene <=> 9,15,9'-tricis-zeta-Carotene. Reaction R09654. No gene is listed for this step.
5) 9,15,9'-tricis-zeta-Carotene <=> 9,9'-dicis-zeta-Carotene. Reaction R09655. No gene is listed for this step.
6) 9,9'-dicis-zeta-Carotene <=> 7,9,9'-tricis-Neurosporene. Reaction R09656. No gene is listed for this step.
7) 7,9,9'-tricis-Neurosporene <=> 7,9,7',9'-tetracis-Lycopene. Reaction R09658. No gene is listed for this step.
8) 7,9,7',9'-tetracis-Lycopene <=> Lycopene. Reaction R07512. No gene is listed for this step.
9) From the product of step 2: 15-cis-Phytoene <=> all-trans-Phytofluene. 15-cis-Phytoene + Acceptor <=> all-trans-Phytofluene + Reduced acceptor (R09692, EC 1.3.99.28, 1.3.99.29, 1.3.99.31). Catalysed by phytoene desaturase: crtI (CP968_03500).
10) all-trans-Phytofluene <=> all-trans-zeta-Carotene. all-trans-Phytofluene + Acceptor <=> all-trans-zeta-Carotene + Reduced acceptor (R04787, EC 1.3.99.28, 1.3.99.29, 1.3.99.31). Catalysed by phytoene desaturase: crtI.
11) all-trans-zeta-Carotene <=> all-trans-Neurosporene. all-trans-zeta-Carotene + Reduced acceptor + Oxygen <=> all-trans-Neurosporene + 2 H2O + Acceptor (R04798, EC 1.3.99.26, 1.3.99.28, 1.3.99.31). Catalysed by phytoene desaturase: crtI.
12) all-trans-Neurosporene <=> Lycopene. all-trans-Neurosporene + Reduced acceptor + Oxygen <=> Lycopene + Acceptor + 2 H2O (R04800, EC 1.3.99.26, 1.3.99.31). Catalysed by phytoene desaturase: crtI.

Reaction sequence 10:
1) Ammonia <=> L-Glutamine. ATP + L-Glutamate + Ammonia <=> ADP + Orthophosphate + L-Glutamine (R00253, EC 6.3.1.2). Catalysed by glutamine synthetase: CP968_23535, CP968_23670, glnA (CP968_23740), CP968_26515.
2) L-Glutamine <=> Carbamoyl phosphate. 2 ATP + L-Glutamine + HCO3- + H2O <=> 2 ADP + Orthophosphate + L-Glutamate + Carbamoyl phosphate (R00575, EC 6.3.5.5). Catalysed by carbamoyl-phosphate synthase large subunit: CP968_27190; carbamoyl-phosphate synthase small subunit: CP968_27185.
3) Carbamoyl phosphate <=> L-Citrulline. Carbamoyl phosphate + L-Ornithine <=> Orthophosphate + L-Citrulline (R01398, EC 2.1.3.3). Catalysed by ornithine carbamoyltransferase: argF (CP968_08555).
4) L-Citrulline <=> N-(L-Arginino)succinate. ATP + L-Citrulline + L-Aspartate <=> AMP + Diphosphate + N-(L-Arginino)succinate (R01954, EC 6.3.4.5). Catalysed by argininosuccinate synthase: CP968_26690.
5) N-(L-Arginino)succinate <=> L-Arginine. N-(L-Arginino)succinate <=> Fumarate + L-Arginine (R01086, EC 4.3.2.1). Catalysed by argininosuccinate lyase: CP968_04445, argH (CP968_16785), argH (CP968_26695).
6) L-Arginine <=> CO2 + Ammonia. L-Arginine + 2 H2O <=> L-Ornithine + CO2 + 2 Ammonia (R13308, EC 3.5.3.27). Catalysed by arginine dihydrolase: CP968_23350.

Reaction sequence 11:
1) L-Valine <=> 3-Methyl-2-oxobutanoic acid. Reaction R01214 (CP968_10120, CP968_26845), as in step 5 of reaction sequence 1.
2) 3-Methyl-2-oxobutanoic acid <=> 2-Dehydropantoate. 5,10-Methylenetetrahydrofolate + 3-Methyl-2-oxobutanoic acid + H2O <=> Tetrahydrofolate + 2-Dehydropantoate (R01226, EC 2.1.2.11). Catalysed by 3-methyl-2-oxobutanoate hydroxymethyltransferase: panB (CP968_23480).
3) 2-Dehydropantoate <=> (R)-Pantoate. (R)-Pantoate + NADP+ <=> 2-Dehydropantoate + NADPH + H+ (R02472, EC 1.1.1.169). Catalysed by 2-dehydropantoate 2-reductase: CP968_08035.
4) New starting compound: L-Aspartate <=> beta-Alanine. L-Aspartate <=> beta-Alanine + CO2 (R00489, EC 4.1.1.11, 4.1.1.15). Catalysed by aspartate 1-decarboxylase: CP968_05605, CP968_30920; glutamate decarboxylase: CP968_03785.
5) (R)-Pantoate + beta-Alanine <=> Pantothenate. ATP + (R)-Pantoate + beta-Alanine <=> AMP + Diphosphate + Pantothenate (R02473, EC 6.3.2.1). Catalysed by pantoate--beta-alanine ligase: CP968_15105.

Reaction sequence 12:
1) 3-Methyl-2-oxobutanoic acid + Acetyl-CoA <=> alpha-Isopropylmalate. alpha-Isopropylmalate + CoA <=> Acetyl-CoA + 3-Methyl-2-oxobutanoic acid + H2O (R01213, EC 2.3.3.13). Catalysed by 2-isopropylmalate synthase: CP968_10090, leuA (CP968_22455), CP968_28795.
2) alpha-Isopropylmalate <=> (2R,3S)-3-Isopropylmalate. alpha-Isopropylmalate <=> 2-Isopropylmaleate + H2O (R03968, EC 4.2.1.33). Catalysed by 3-isopropylmalate/(R)-2-methylmalate dehydratase large subunit: leuC (CP968_09975); 3-isopropylmalate/(R)-2-methylmalate dehydratase small subunit: leuD (CP968_09970). Then: (2R,3S)-3-Isopropylmalate <=> 2-Isopropylmaleate + H2O (R04001, EC 4.2.1.33). Catalysed by 3-isopropylmalate/(R)-2-methylmalate dehydratase large subunit: leuC; 3-isopropylmalate/(R)-2-methylmalate dehydratase small subunit: leuD.
3) (2R,3S)-3-Isopropylmalate => 4-Methyl-2-oxopentanoate. (2R,3S)-3-Isopropylmalate + NAD+ <=> (2S)-2-Isopropyl-3-oxosuccinate + NADH + H+ (R04426, EC 1.1.1.85). Catalysed by 3-isopropylmalate dehydrogenase: CP968_10125. Then: 4-Methyl-2-oxopentanoate + CO2 <=> (2S)-2-Isopropyl-3-oxosuccinate (R01652). Non-enzymatic.

Reaction sequence 13:
1) D-Glucose 1-phosphate <=> dTDP-glucose. dTTP + D-Glucose 1-phosphate <=> Diphosphate + dTDP-glucose (R02328, EC 2.7.7.24). Catalysed by glucose-1-phosphate thymidylyltransferase: CP968_05815, rfbA (CP968_14015).
2) dTDP-glucose <=> dTDP-4-oxo-6-deoxy-D-glucose. dTDP-glucose <=> dTDP-4-oxo-6-deoxy-D-glucose + H2O (R06513, EC 4.2.1.46). Catalysed by dTDP-glucose 4,6-dehydratase: rfbB (CP968_14010).
3) dTDP-4-oxo-6-deoxy-D-glucose <=> dTDP-4-dehydro-beta-L-rhamnose (R06514, EC 5.1.3.13). Catalysed by dTDP-4-dehydrorhamnose 3,5-epimerase: CP968_05755, rfbC (CP968_14020).
4) dTDP-4-dehydro-beta-L-rhamnose <=> dTDP-L-rhamnose. dTDP-L-rhamnose + NADP+ <=> dTDP-4-dehydro-beta-L-rhamnose + NADPH + H+ (R02777, EC 1.1.1.133). Catalysed by dTDP-4-dehydrorhamnose reductase: rfbD (CP968_14005).

Reaction sequence 14:
1) Dimethylallyl diphosphate + Isopentenyl diphosphate <=> Geranyl diphosphate. Dimethylallyl diphosphate + Isopentenyl diphosphate <=> Diphosphate + Geranyl diphosphate (R01658, EC 2.5.1.1). Catalysed by geranylgeranyl diphosphate synthase, type I: CP968_03505, CP968_06345, CP968_11565, CP968_31915.
2) Geranyl diphosphate + Isopentenyl diphosphate <=> trans,trans-Farnesyl diphosphate. Geranyl diphosphate + Isopentenyl diphosphate <=> Diphosphate + trans,trans-Farnesyl diphosphate (R02003, EC 2.5.1.10). Catalysed by geranylgeranyl diphosphate synthase, type I: CP968_03505, CP968_06345, CP968_11565, CP968_31915.
3) trans,trans-Farnesyl diphosphate + Isopentenyl diphosphate <=> Geranylgeranyl diphosphate. trans,trans-Farnesyl diphosphate + Isopentenyl diphosphate <=> Diphosphate + Geranylgeranyl diphosphate (R02061, EC 2.5.1.29). Catalysed by geranylgeranyl diphosphate synthase, type I: CP968_03505, CP968_06345, CP968_11565, CP968_31915.

Reaction sequence 15 (genes listed for only part of it):
1) L-Aspartate <=> 4-Phospho-L-aspartate. Reaction R00480 (CP968_15640), as in step 1 of reaction sequence 8.
2) 4-Phospho-L-aspartate <=> L-Aspartate 4-semialdehyde. Reaction R02291 (CP968_15635, CP968_21865), as in step 2 of reaction sequence 8.
3) L-Aspartate 4-semialdehyde <=> (2S,4S)-4-Hydroxy-2,3,4,5-tetrahydrodipicolinate. L-Aspartate 4-semialdehyde + Pyruvate <=> (2S,4S)-4-Hydroxy-2,3,4,5-tetrahydrodipicolinate + H2O (R10147, EC 4.3.3.7). Catalysed by 4-hydroxy-tetrahydrodipicolinate synthase: dapA (CP968_09295).
4) (2S,4S)-4-Hydroxy-2,3,4,5-tetrahydrodipicolinate <=> 2,3,4,5-Tetrahydrodipicolinate. 2,3,4,5-Tetrahydrodipicolinate + NAD+ + H2O <=> (2S,4S)-4-Hydroxy-2,3,4,5-tetrahydrodipicolinate + NADH + H+ (R04198, EC 1.17.1.8). Catalysed by 4-hydroxy-tetrahydrodipicolinate reductase: CP968_09320. Alternatively: 2,3,4,5-Tetrahydrodipicolinate + NADP+ + H2O <=> (2S,4S)-4-Hydroxy-2,3,4,5-tetrahydrodipicolinate + NADPH + H+ (R04199, EC 1.17.1.8). Catalysed by 4-hydroxy-tetrahydrodipicolinate reductase: CP968_09320.
5) 2,3,4,5-Tetrahydrodipicolinate <=> LL-2,6-Diaminoheptanedioate. Reaction R07613. No gene is listed for this step.
6) LL-2,6-Diaminoheptanedioate <=> meso-2,6-Diaminoheptanedioate (R02735, EC 5.1.1.7). Catalysed by diaminopimelate epimerase: CP968_09055.
7) meso-2,6-Diaminoheptanedioate <=> L-Lysine. meso-2,6-Diaminoheptanedioate <=> L-Lysine + CO2 (R00451, EC 4.1.1.20). Catalysed by diaminopimelate decarboxylase: lysA (CP968_04230), lysA (CP968_11035), CP968_20145.

Reaction sequence 16 (genes listed for only part of it):
1) D-Ribulose 1,5-bisphosphate <=> 2-Phosphoglycolate + 3-Phospho-D-glycerate. Reaction R03140. No gene is listed for this step.
2) 2-Phosphoglycolate <=> Glycolate. 2-Phosphoglycolate + H2O <=> Glycolate + Orthophosphate (R01334, EC 3.1.3.18). Catalysed by phosphoglycolate phosphatase: CP968_18825, CP968_21105.
3) Glycolate + Oxygen <=> Glyoxylate + Hydrogen peroxide (R00475, EC 1.1.3.15). Catalysed by glycolate dehydrogenase FAD-linked subunit: CP968_20795.
4) Hydrogen peroxide <=> Oxygen. 2 Hydrogen peroxide <=> Oxygen + 2 H2O (R00009, EC 1.11.1.6). Catalysed by catalase: CP968_06080, CP968_07375, CP968_11785, CP968_12480, CP968_31935.
5) From the product of step 3: Glyoxylate + L-Glutamate <=> 2-Oxoglutarate + Glycine. Glycine + 2-Oxoglutarate <=> Glyoxylate + L-Glutamate (R00372, EC 2.6.1.44, 2.6.1.-). Catalysed by alanine-glyoxylate transaminase / serine-glyoxylate transaminase / serine-pyruvate transaminase: CP968_03205; 2-aminoadipate transaminase: CP968_19370.
  Alternative to step 5: Glyoxylate => Glycine. L-Alanine + Glyoxylate <=> Pyruvate + Glycine (R00369, EC 2.6.1.44, 2.6.1.-). Catalysed by alanine-glyoxylate transaminase / serine-glyoxylate transaminase / serine-pyruvate transaminase: CP968_03205; 2-aminoadipate transaminase: CP968_19370.
6) Glycine <=> L-Serine. 5,10-Methylenetetrahydrofolate + Glycine + H2O <=> Tetrahydrofolate + L-Serine (R00945, EC 2.1.2.1). Catalysed by glycine hydroxymethyltransferase: CP968_10430, CP968_10980, CP968_13330, CP968_32275.
7) L-Serine + Glyoxylate <=> Hydroxypyruvate + Glycine (R00588, EC 2.6.1.45). Catalysed by alanine-glyoxylate transaminase / serine-glyoxylate transaminase / serine-pyruvate transaminase: CP968_03205.
8) Hydroxypyruvate <=> D-Glycerate. Reaction R01388 or R01392. No gene is listed for this step.
9) D-Glycerate <=> 3-Phospho-D-glycerate. Reaction R01514. No gene is listed for this step.
10) From the product of step 7: Glycine <=> Ammonia. Glycine + Tetrahydrofolate + NAD+ <=> 5,10-Methylenetetrahydrofolate + Ammonia + CO2 + NADH + H+ (R01221, EC 1.4.1.27). Catalysed by glycine cleavage system P protein (glycine dehydrogenase): gcvP (CP968_27765); dihydrolipoyl dehydrogenase: lpdA (CP968_23780); glycine cleavage system T protein (aminomethyltransferase): gcvT (CP968_10420); glycine cleavage system H protein: gcvH (CP968_10425).

Reaction sequence 17 (genes listed for only part of it):
1) Phosphoenolpyruvate + D-Erythrose 4-phosphate <=> 2-Dehydro-3-deoxy-D-arabino-heptonate 7-phosphate. Phosphoenolpyruvate + D-Erythrose 4-phosphate + H2O <=> 2-Dehydro-3-deoxy-D-arabino-heptonate 7-phosphate + Orthophosphate (R01826, EC 2.5.1.54). Catalysed by 3-deoxy-7-phosphoheptulonate synthase: CP968_16770, CP968_24090.
2) 2-Dehydro-3-deoxy-D-arabino-heptonate 7-phosphate <=> 3-Dehydroquinate. 2-Dehydro-3-deoxy-D-arabino-heptonate 7-phosphate <=> 3-Dehydroquinate + Orthophosphate (R03083, EC 4.2.3.4). Catalysed by 3-dehydroquinate synthase: CP968_27130.
3) 3-Dehydroquinate <=> 3-Dehydroshikimate. 3-Dehydroquinate <=> 3-Dehydroshikimate + H2O (R03084, EC 4.2.1.10). Catalysed by 3-dehydroquinate dehydratase II: aroQ (CP968_27135).
4) 3-Dehydroshikimate <=> Shikimate. Reaction R02413. No gene is listed for this step.
5) Shikimate <=> Shikimate 3-phosphate. ATP + Shikimate <=> ADP + Shikimate 3-phosphate (R02412, EC 2.7.1.71). Catalysed by shikimate kinase: CP968_27125.
6) Shikimate 3-phosphate <=> 5-O-(1-Carboxyvinyl)-3-phosphoshikimate. Phosphoenolpyruvate + Shikimate 3-phosphate <=> Orthophosphate + 5-O-(1-Carboxyvinyl)-3-phosphoshikimate (R03460, EC 2.5.1.19). Catalysed by 3-phosphoshikimate 1-carboxyvinyltransferase: aroA (CP968_11755).
7) 5-O-(1-Carboxyvinyl)-3-phosphoshikimate <=> Chorismate. 5-O-(1-Carboxyvinyl)-3-phosphoshikimate <=> Chorismate + Orthophosphate (R01714, EC 4.2.3.5). Catalysed by chorismate synthase: aroC (CP968_27120).

Reaction sequence 18 (genes listed for only part of it):
1) Acetyl-CoA + Oxaloacetate <=> Citrate. Citrate + CoA <=> Acetyl-CoA + H2O + Oxaloacetate (R00351, EC 2.3.3.1). Catalysed by citrate synthase: CP968_08840, CP968_08845, CP968_18985, CP968_21510.
2) Citrate <=> cis-Aconitate. Citrate <=> cis-Aconitate + H2O (R01325, EC 4.2.1.3). Catalysed by aconitate hydratase: acnA (CP968_08355).
3) cis-Aconitate <=> Isocitrate. Isocitrate <=> cis-Aconitate + H2O (R01900, EC 4.2.1.3). Catalysed by aconitate hydratase: acnA.
4) Isocitrate <=> Glyoxylate. Reaction R00479. No gene is listed for this step.
5) Acetyl-CoA + Glyoxylate <=> (S)-Malate. (S)-Malate + CoA <=> Acetyl-CoA + H2O + Glyoxylate (R00472, EC 2.3.3.9). Catalysed by malate synthase: CP968_07320.
6) (S)-Malate <=> Oxaloacetate. (S)-Malate + NAD+ <=> Oxaloacetate + NADH + H+ (R00342, EC 1.1.1.37). Catalysed by malate dehydrogenase: CP968_13435.

Reaction sequence 19 (genes listed for only part of it):
1) D-Glucose 1-phosphate <=> ADP-glucose. Reaction R00948. No gene is listed for this step.
2) ADP-glucose <=> Amylose. Reaction R02421. No gene is listed for this step.
3) Amylose <=> Starch (R02110, EC 2.4.1.18). Catalysed by 1,4-alpha-glucan branching enzyme: glgB (CP968_10635).

The pathway described above: Biosynthesis of secondary metabolites - Streptomyces subrutilus
KEGG pathway ssub01110
Class: Pathway map
